One subsystem of GCA_000011065.1 (dienerlab/2026_strain_course), a genome-scale metabolic model of an organism or community that the file does not name: 17 reactions and 9 genes.

1. 2-phospho-D-glycerate hydro-lyase (phosphoenolpyruvate-forming), EC 4.2.1.11
   2-Phospho-D-glycerate ⇌ H2O + Phosphoenolpyruvate  (cytosol)
   Genes: AE015928_1_4688

2. ATP:pyruvate 2-O-phosphotransferase, EC 2.7.1.40
   H+ + ADP + Phosphoenolpyruvate → Pyruvate + ATP  (cytosol)
   Genes: AE015928_1_2904

3. 2-dehydro-3-deoxy-D-galactonate-6-phosphate D-glyceraldehyde-3-phosphate-lyase (pyruvate-forming), EC 4.1.2.55, 4.1.2.14
   2-Dehydro-3-deoxy-D-galactonate 6-phosphate ⇌ Pyruvate + Glyceraldehyde3-phosphate  (cytosol)

4. 2-dehydro-3-deoxy-D-gluconate-6-phosphate D-glyceraldehyde-3-phosphate-lyase, EC 4.1.2.55, 4.1.2.14
   2-Keto-3-deoxy-6-phosphogluconate ⇌ Pyruvate + Glyceraldehyde3-phosphate  (cytosol)

5. D-4-Hydroxy-2-oxoglutarate glyoxylate-lyase, EC 4.1.1.112
   (2R)-2-hydroxy-4-oxopentanedioate ⇌ Pyruvate + Glyoxalate  (cytosol)
   Genes: AE015928_1_1732 or AE015928_1_1739

6. D-glyceraldehyde 3-phosphate:NADP+ oxidoreductase, EC 1.2.1.9
   H2O + NADP + Glyceraldehyde3-phosphate → 2 H+ + NADPH + 3-Phosphoglycerate  (cytosol)

7. 2-Phospho-D-glycerate 2,3-phosphomutase, EC 5.4.2.12
   2-Phospho-D-glycerate ⇌ 3-Phosphoglycerate  (cytosol)
   Genes: AE015928_1_1138 or AE015928_1_1702 or AE015928_1_2461 or AE015928_1_3506

8. GTP:pyruvate 2-O-phosphotransferase, EC 2.7.1.40
   H+ + Phosphoenolpyruvate + GDP → Pyruvate + GTP  (cytosol)
   Genes: AE015928_1_2904

9. CTP:pyruvate 2-O-phosphotransferase, EC 2.7.1.40
   H+ + Phosphoenolpyruvate + CDP → Pyruvate + CTP  (cytosol)
   Genes: AE015928_1_2904

10. UTP:pyruvate 2-O-phosphotransferase, EC 2.7.1.40
   H+ + UDP + Phosphoenolpyruvate → Pyruvate + UTP  (cytosol)
   Genes: AE015928_1_2904

11. ITP:pyruvate 2-O-phosphotransferase, EC 2.7.1.40
   H+ + Phosphoenolpyruvate + IDP → Pyruvate + ITP  (cytosol)
   Genes: AE015928_1_2904

12. dATP:pyruvate 2-O-phosphotransferase, EC 2.7.1.40
   H+ + Phosphoenolpyruvate + dADP → Pyruvate + dATP  (cytosol)
   Genes: AE015928_1_2904

13. dGTP:pyruvate 2-O-phosphotransferase, EC 2.7.1.40
   H+ + Phosphoenolpyruvate + dGDP → Pyruvate + dGTP  (cytosol)
   Genes: AE015928_1_2904

14. NTP:pyruvate O2-phosphotransferase, EC 2.7.1.40
   H+ + Phosphoenolpyruvate + NDP → Pyruvate + NTP  (cytosol)
   Genes: AE015928_1_2904

15. ATP:2-dehydro-3-deoxy-D-gluconate 6-phosphotransferase, EC 2.7.1.178, 2.7.1.45
   ATP + 2-keto-3-deoxygluconate → H+ + ADP + 2-Keto-3-deoxy-6-phosphogluconate  (cytosol)
   Genes: AE015928_1_496

16. 3-Phospho-D-erythronate hydro-lyase, EC 4.2.1.11
   3-Phospho-D-erythronate ⇌ H2O + Phosphoenol-4-deoxy-3-tetrulosonate  (cytosol)
   Genes: AE015928_1_4688

17. ATP:2-dehydro-3-deoxy-D-gluconate 6-phosphotransferase, EC 2.7.1.178, 2.7.1.45
   ATP + 2-keto-3-deoxygluconate → H+ + ADP + 2-Dehydro-3-deoxy-D-galactonate 6-phosphate  (cytosol)
   Genes: AE015928_1_496

Genes: AE015928_1_2904, AE015928_1_4688, AE015928_1_1138, AE015928_1_1702, AE015928_1_2461, AE015928_1_3506, AE015928_1_496, AE015928_1_1732, AE015928_1_1739

Subsystem: Entner-Doudoroff pathway III (semi-phosphorylative)